Reactions with no subsystem in Homo sapiens (part 61 of 100)
Subsystem of ecHuman-GEM-integrated (HanhanXioyoge/ECOMAP), a genome-scale metabolic model of Homo sapiens. It holds 24260 reactions and 1890 genes.

- ATP + CoA + gamma-linolenate -> AMP + gamma-linolenoyl-CoA + PPi in the endoplasmic reticulum. (reversible) (EC 6.2.1.3), encoded by ACSL6.
- AMP + gamma-linolenoyl-CoA + PPi -> ATP + CoA + gamma-linolenate in the endoplasmic reticulum. MAR02992_EXP_8 (EC 6.2.1.3), encoded by ACSL5.
- ATP + CoA + gamma-linolenate -> AMP + gamma-linolenoyl-CoA + PPi in the endoplasmic reticulum. (reversible) (EC 6.2.1.3), encoded by ACSL5.
- AMP + linoleoyl-CoA + PPi -> ATP + CoA + linoleate in the endoplasmic reticulum. MAR02991_EXP_1 (EC 6.2.1.3), encoded by ACSL4.
- H+ + linoleate + NADPH + O2 -> 9(10)-EpOME + H2O + NADP+ in the endoplasmic reticulum. MAR02456_EXP_1 (EC 1.14.14.1), encoded by CYP3A43.
- 9(10)-EpOME + H2O -> 9,10-hydroxyoctadec-12(Z)-enoate in the endoplasmic reticulum. 9(10)-EpOME hydrolase (EC 3.3.2.9, 3.3.2.10), encoded by EPHX2.
- 9,10-hydroxyoctadec-12(Z)-enoate -> 9(10)-EpOME + H2O in the endoplasmic reticulum. 9(10)-EpOME hydrolase (reversible) (EC 3.3.2.9, 3.3.2.10), encoded by EPHX2.
- 9(10)-EpOME + H2O -> 9,10-hydroxyoctadec-12(Z)-enoate in the endoplasmic reticulum. 9(10)-EpOME hydrolase (EC 3.3.2.9, 3.3.2.10), encoded by EPHX1.
- 9,10-hydroxyoctadec-12(Z)-enoate -> 9(10)-EpOME + H2O in the endoplasmic reticulum. 9(10)-EpOME hydrolase (reversible) (EC 3.3.2.9, 3.3.2.10), encoded by EPHX1.
- 9,10-hydroxyoctadec-12(Z)-enoate + UDP-glucuronate -> 10-hydroxy-octadec-(12Z)-enoate-9-beta-D-glucuronide + H+ + UDP in the endoplasmic reticulum. MAR02464_EXP_1 (EC 2.4.1.17), encoded by UGT2B10.
- 9,10-hydroxyoctadec-12(Z)-enoate + UDP-glucuronate -> 10-hydroxy-octadec-(12Z)-enoate-9-beta-D-glucuronide + H+ + UDP in the endoplasmic reticulum. MAR02464_EXP_10 (EC 2.4.1.17), encoded by UGT2B15.
- 9,10-hydroxyoctadec-12(Z)-enoate + UDP-glucuronate -> 10-hydroxy-octadec-(12Z)-enoate-9-beta-D-glucuronide + H+ + UDP in the endoplasmic reticulum. MAR02464_EXP_11 (EC 2.4.1.17), encoded by UGT2B17.
- 9,10-hydroxyoctadec-12(Z)-enoate + UDP-glucuronate -> 10-hydroxy-octadec-(12Z)-enoate-9-beta-D-glucuronide + H+ + UDP in the endoplasmic reticulum. MAR02464_EXP_12 (EC 2.4.1.17), encoded by UGT2B11.
- 9,10-hydroxyoctadec-12(Z)-enoate + UDP-glucuronate -> 10-hydroxy-octadec-(12Z)-enoate-9-beta-D-glucuronide + H+ + UDP in the endoplasmic reticulum. MAR02464_EXP_13 (EC 2.4.1.17), encoded by UGT1A9.
- 9,10-hydroxyoctadec-12(Z)-enoate + UDP-glucuronate -> 10-hydroxy-octadec-(12Z)-enoate-9-beta-D-glucuronide + H+ + UDP in the endoplasmic reticulum. MAR02464_EXP_14 (EC 2.4.1.17), encoded by UGT1A1.
- 9,10-hydroxyoctadec-12(Z)-enoate + UDP-glucuronate -> 10-hydroxy-octadec-(12Z)-enoate-9-beta-D-glucuronide + H+ + UDP in the endoplasmic reticulum. MAR02464_EXP_15 (EC 2.4.1.17), encoded by UGT1A8.
- 9,10-hydroxyoctadec-12(Z)-enoate + UDP-glucuronate -> 10-hydroxy-octadec-(12Z)-enoate-9-beta-D-glucuronide + H+ + UDP in the endoplasmic reticulum. MAR02464_EXP_16 (EC 2.4.1.17), encoded by UGT1A10.
- 9,10-hydroxyoctadec-12(Z)-enoate + UDP-glucuronate -> 10-hydroxy-octadec-(12Z)-enoate-9-beta-D-glucuronide + H+ + UDP in the endoplasmic reticulum. MAR02464_EXP_17 (EC 2.4.1.17), encoded by UGT1A7.
- 9,10-hydroxyoctadec-12(Z)-enoate + UDP-glucuronate -> 10-hydroxy-octadec-(12Z)-enoate-9-beta-D-glucuronide + H+ + UDP in the endoplasmic reticulum. MAR02464_EXP_18 (EC 2.4.1.17), encoded by UGT1A4.
- 9,10-hydroxyoctadec-12(Z)-enoate + UDP-glucuronate -> 10-hydroxy-octadec-(12Z)-enoate-9-beta-D-glucuronide + H+ + UDP in the endoplasmic reticulum. MAR02464_EXP_19 (EC 2.4.1.17), encoded by UGT1A3.
- 9,10-hydroxyoctadec-12(Z)-enoate + UDP-glucuronate -> 10-hydroxy-octadec-(12Z)-enoate-9-beta-D-glucuronide + H+ + UDP in the endoplasmic reticulum. MAR02464_EXP_2 (EC 2.4.1.17), encoded by UGT2A3.
- 9,10-hydroxyoctadec-12(Z)-enoate + UDP-glucuronate -> 10-hydroxy-octadec-(12Z)-enoate-9-beta-D-glucuronide + H+ + UDP in the endoplasmic reticulum. MAR02464_EXP_20 (EC 2.4.1.17), encoded by UGT1A5.
- 9,10-hydroxyoctadec-12(Z)-enoate + UDP-glucuronate -> 10-hydroxy-octadec-(12Z)-enoate-9-beta-D-glucuronide + H+ + UDP in the endoplasmic reticulum. MAR02464_EXP_3 (EC 2.4.1.17), encoded by UGT2B28.
- 9,10-hydroxyoctadec-12(Z)-enoate + UDP-glucuronate -> 10-hydroxy-octadec-(12Z)-enoate-9-beta-D-glucuronide + H+ + UDP in the endoplasmic reticulum. MAR02464_EXP_4 (EC 2.4.1.17), encoded by UGT3A1.
- 9,10-hydroxyoctadec-12(Z)-enoate + UDP-glucuronate -> 10-hydroxy-octadec-(12Z)-enoate-9-beta-D-glucuronide + H+ + UDP in the endoplasmic reticulum. MAR02464_EXP_5 (EC 2.4.1.17), encoded by UGT2B4.
- 9,10-hydroxyoctadec-12(Z)-enoate + UDP-glucuronate -> 10-hydroxy-octadec-(12Z)-enoate-9-beta-D-glucuronide + H+ + UDP in the endoplasmic reticulum. MAR02464_EXP_6 (EC 2.4.1.17), encoded by UGT1A6.
- 9,10-hydroxyoctadec-12(Z)-enoate + UDP-glucuronate -> 10-hydroxy-octadec-(12Z)-enoate-9-beta-D-glucuronide + H+ + UDP in the endoplasmic reticulum. MAR02464_EXP_7 (EC 2.4.1.17), encoded by UGT3A2.
- 9,10-hydroxyoctadec-12(Z)-enoate + UDP-glucuronate -> 10-hydroxy-octadec-(12Z)-enoate-9-beta-D-glucuronide + H+ + UDP in the endoplasmic reticulum. MAR02464_EXP_8 (EC 2.4.1.17), encoded by UGT2B7.
- 9,10-hydroxyoctadec-12(Z)-enoate + UDP-glucuronate -> 10-hydroxy-octadec-(12Z)-enoate-9-beta-D-glucuronide + H+ + UDP in the endoplasmic reticulum. MAR02464_EXP_9 (EC 2.4.1.17), encoded by UGT2A1.
- H+ + linoleate + NADPH + O2 -> 9(10)-EpOME + H2O + NADP+ in the endoplasmic reticulum. MAR02456_EXP_10 (EC 1.14.14.1), encoded by CYP2C8.
- H+ + linoleate + NADPH + O2 -> 9(10)-EpOME + H2O + NADP+ in the endoplasmic reticulum. MAR02456_EXP_11 (EC 1.14.14.1), encoded by CYP1A1.
- H+ + linoleate + NADPH + O2 -> 9(10)-EpOME + H2O + NADP+ in the endoplasmic reticulum. MAR02456_EXP_12 (EC 1.14.14.1), encoded by CYP1A2.
- H+ + linoleate + NADPH + O2 -> 9(10)-EpOME + H2O + NADP+ in the endoplasmic reticulum. MAR02456_EXP_13 (EC 1.14.14.1), encoded by CYP4B1.
- H+ + linoleate + NADPH + O2 -> 9(10)-EpOME + H2O + NADP+ in the endoplasmic reticulum. MAR02456_EXP_14 (EC 1.14.14.1), encoded by CYP2U1.
- H+ + linoleate + NADPH + O2 -> 9(10)-EpOME + H2O + NADP+ in the endoplasmic reticulum. MAR02456_EXP_15 (EC 1.14.14.1), encoded by CYP3A4.
- H+ + linoleate + NADPH + O2 -> 9(10)-EpOME + H2O + NADP+ in the endoplasmic reticulum. MAR02456_EXP_16 (EC 1.14.14.1), encoded by CYP3A7.
- H+ + linoleate + NADPH + O2 -> 9(10)-EpOME + H2O + NADP+ in the endoplasmic reticulum. MAR02456_EXP_17 (EC 1.14.14.1), encoded by CYP2C19.
- H+ + linoleate + NADPH + O2 -> 9(10)-EpOME + H2O + NADP+ in the endoplasmic reticulum. MAR02456_EXP_18 (EC 1.14.14.1), encoded by CYP2S1.
- H+ + linoleate + NADPH + O2 -> 9(10)-EpOME + H2O + NADP+ in the endoplasmic reticulum. MAR02456_EXP_19 (EC 1.14.14.1), encoded by CYP4F11.
- H+ + linoleate + NADPH + O2 -> 9(10)-EpOME + H2O + NADP+ in the endoplasmic reticulum. MAR02456_EXP_2 (EC 1.14.14.1), encoded by CYP2D6.
- H+ + linoleate + NADPH + O2 -> 9(10)-EpOME + H2O + NADP+ in the endoplasmic reticulum. MAR02456_EXP_20 (EC 1.14.14.1), encoded by CYP4Z1.
- H+ + linoleate + NADPH + O2 -> 9(10)-EpOME + H2O + NADP+ in the endoplasmic reticulum. MAR02456_EXP_21 (EC 1.14.14.1), encoded by CYP4F12.
- H+ + linoleate + NADPH + O2 -> 9(10)-EpOME + H2O + NADP+ in the endoplasmic reticulum. MAR02456_EXP_22 (EC 1.14.14.1), encoded by CYP4X1.
- H+ + linoleate + NADPH + O2 -> 9(10)-EpOME + H2O + NADP+ in the endoplasmic reticulum. MAR02456_EXP_23 (EC 1.14.14.1), encoded by CYP4F8.
- H+ + linoleate + NADPH + O2 -> 9(10)-EpOME + H2O + NADP+ in the endoplasmic reticulum. MAR02456_EXP_24 (EC 1.14.14.1), encoded by CYP2B6.
- H+ + linoleate + NADPH + O2 -> 9(10)-EpOME + H2O + NADP+ in the endoplasmic reticulum. MAR02456_EXP_25 (EC 1.14.14.1), encoded by CYP2F1.
- H+ + linoleate + NADPH + O2 -> 9(10)-EpOME + H2O + NADP+ in the endoplasmic reticulum. MAR02456_EXP_26 (EC 1.14.14.1), encoded by CYP2A13.
- H+ + linoleate + NADPH + O2 -> 9(10)-EpOME + H2O + NADP+ in the endoplasmic reticulum. MAR02456_EXP_27 (EC 1.14.14.1), encoded by CYP2A7.
- H+ + linoleate + NADPH + O2 -> 9(10)-EpOME + H2O + NADP+ in the endoplasmic reticulum. MAR02456_EXP_28 (EC 1.14.14.1), encoded by CYP2A6.
- H+ + linoleate + NADPH + O2 -> 9(10)-EpOME + H2O + NADP+ in the endoplasmic reticulum. MAR02456_EXP_3 (EC 1.14.14.1), encoded by CYP3A5.
- H+ + linoleate + NADPH + O2 -> 9(10)-EpOME + H2O + NADP+ in the endoplasmic reticulum. MAR02456_EXP_4 (EC 1.14.14.1), encoded by CYP2C18.
- H+ + linoleate + NADPH + O2 -> 9(10)-EpOME + H2O + NADP+ in the endoplasmic reticulum. MAR02456_EXP_5 (EC 1.14.14.1), encoded by CYP2E1.
- H+ + linoleate + NADPH + O2 -> 9(10)-EpOME + H2O + NADP+ in the endoplasmic reticulum. MAR02456_EXP_6 (EC 1.14.14.1), encoded by CYP2J2.
- H+ + linoleate + NADPH + O2 -> 9(10)-EpOME + H2O + NADP+ in the endoplasmic reticulum. MAR02456_EXP_7 (EC 1.14.14.1), encoded by CYP19A1.
- H+ + linoleate + NADPH + O2 -> 9(10)-EpOME + H2O + NADP+ in the endoplasmic reticulum. MAR02456_EXP_8 (EC 1.14.14.1), encoded by CYP1B1.
- H+ + linoleate + NADPH + O2 -> 9(10)-EpOME + H2O + NADP+ in the endoplasmic reticulum. MAR02456_EXP_9 (EC 1.14.14.1), encoded by CYP2C9.
- H+ + linoleate + NADPH + O2 -> 12(13)-EpOME + H2O + NADP+ in the endoplasmic reticulum. MAR02458_EXP_1 (EC 1.14.14.1), encoded by CYP3A43.
- 12(13)-EpOME + H2O -> 12,13-hydroxyoctadec-9(z)-enoate in the endoplasmic reticulum. MAR02466_EXP_1 (EC 3.3.2.9, 3.3.2.10), encoded by EPHX2.
- 12,13-hydroxyoctadec-9(z)-enoate -> 12(13)-EpOME + H2O in the endoplasmic reticulum. (reversible) (EC 3.3.2.9, 3.3.2.10), encoded by EPHX2.
- 12(13)-EpOME + H2O -> 12,13-hydroxyoctadec-9(z)-enoate in the endoplasmic reticulum. MAR02466_EXP_2 (EC 3.3.2.9, 3.3.2.10), encoded by EPHX1.
- 12,13-hydroxyoctadec-9(z)-enoate -> 12(13)-EpOME + H2O in the endoplasmic reticulum. (reversible) (EC 3.3.2.9, 3.3.2.10), encoded by EPHX1.
- 12,13-hydroxyoctadec-9(z)-enoate + UDP-glucuronate -> 12-hydroxy-13-O-D-glucuronoside-octadec-(9Z)-enoate + H+ + UDP in the endoplasmic reticulum. MAR02468_EXP_1 (EC 2.4.1.17), encoded by UGT2B10.
- 12,13-hydroxyoctadec-9(z)-enoate + UDP-glucuronate -> 12-hydroxy-13-O-D-glucuronoside-octadec-(9Z)-enoate + H+ + UDP in the endoplasmic reticulum. MAR02468_EXP_10 (EC 2.4.1.17), encoded by UGT2B15.
- 12,13-hydroxyoctadec-9(z)-enoate + UDP-glucuronate -> 12-hydroxy-13-O-D-glucuronoside-octadec-(9Z)-enoate + H+ + UDP in the endoplasmic reticulum. MAR02468_EXP_11 (EC 2.4.1.17), encoded by UGT2B17.
- 12,13-hydroxyoctadec-9(z)-enoate + UDP-glucuronate -> 12-hydroxy-13-O-D-glucuronoside-octadec-(9Z)-enoate + H+ + UDP in the endoplasmic reticulum. MAR02468_EXP_12 (EC 2.4.1.17), encoded by UGT2B11.
- 12,13-hydroxyoctadec-9(z)-enoate + UDP-glucuronate -> 12-hydroxy-13-O-D-glucuronoside-octadec-(9Z)-enoate + H+ + UDP in the endoplasmic reticulum. MAR02468_EXP_13 (EC 2.4.1.17), encoded by UGT1A9.
- 12,13-hydroxyoctadec-9(z)-enoate + UDP-glucuronate -> 12-hydroxy-13-O-D-glucuronoside-octadec-(9Z)-enoate + H+ + UDP in the endoplasmic reticulum. MAR02468_EXP_14 (EC 2.4.1.17), encoded by UGT1A1.
- 12,13-hydroxyoctadec-9(z)-enoate + UDP-glucuronate -> 12-hydroxy-13-O-D-glucuronoside-octadec-(9Z)-enoate + H+ + UDP in the endoplasmic reticulum. MAR02468_EXP_15 (EC 2.4.1.17), encoded by UGT1A8.
- 12,13-hydroxyoctadec-9(z)-enoate + UDP-glucuronate -> 12-hydroxy-13-O-D-glucuronoside-octadec-(9Z)-enoate + H+ + UDP in the endoplasmic reticulum. MAR02468_EXP_16 (EC 2.4.1.17), encoded by UGT1A10.
- 12,13-hydroxyoctadec-9(z)-enoate + UDP-glucuronate -> 12-hydroxy-13-O-D-glucuronoside-octadec-(9Z)-enoate + H+ + UDP in the endoplasmic reticulum. MAR02468_EXP_17 (EC 2.4.1.17), encoded by UGT1A7.
- 12,13-hydroxyoctadec-9(z)-enoate + UDP-glucuronate -> 12-hydroxy-13-O-D-glucuronoside-octadec-(9Z)-enoate + H+ + UDP in the endoplasmic reticulum. MAR02468_EXP_18 (EC 2.4.1.17), encoded by UGT1A4.
- 12,13-hydroxyoctadec-9(z)-enoate + UDP-glucuronate -> 12-hydroxy-13-O-D-glucuronoside-octadec-(9Z)-enoate + H+ + UDP in the endoplasmic reticulum. MAR02468_EXP_19 (EC 2.4.1.17), encoded by UGT1A3.
- 12,13-hydroxyoctadec-9(z)-enoate + UDP-glucuronate -> 12-hydroxy-13-O-D-glucuronoside-octadec-(9Z)-enoate + H+ + UDP in the endoplasmic reticulum. MAR02468_EXP_2 (EC 2.4.1.17), encoded by UGT2A3.
- 12,13-hydroxyoctadec-9(z)-enoate + UDP-glucuronate -> 12-hydroxy-13-O-D-glucuronoside-octadec-(9Z)-enoate + H+ + UDP in the endoplasmic reticulum. MAR02468_EXP_20 (EC 2.4.1.17), encoded by UGT1A5.
- 12,13-hydroxyoctadec-9(z)-enoate + UDP-glucuronate -> 12-hydroxy-13-O-D-glucuronoside-octadec-(9Z)-enoate + H+ + UDP in the endoplasmic reticulum. MAR02468_EXP_3 (EC 2.4.1.17), encoded by UGT2B28.
- 12,13-hydroxyoctadec-9(z)-enoate + UDP-glucuronate -> 12-hydroxy-13-O-D-glucuronoside-octadec-(9Z)-enoate + H+ + UDP in the endoplasmic reticulum. MAR02468_EXP_4 (EC 2.4.1.17), encoded by UGT3A1.
- 12,13-hydroxyoctadec-9(z)-enoate + UDP-glucuronate -> 12-hydroxy-13-O-D-glucuronoside-octadec-(9Z)-enoate + H+ + UDP in the endoplasmic reticulum. MAR02468_EXP_5 (EC 2.4.1.17), encoded by UGT2B4.
- 12,13-hydroxyoctadec-9(z)-enoate + UDP-glucuronate -> 12-hydroxy-13-O-D-glucuronoside-octadec-(9Z)-enoate + H+ + UDP in the endoplasmic reticulum. MAR02468_EXP_6 (EC 2.4.1.17), encoded by UGT1A6.
- 12,13-hydroxyoctadec-9(z)-enoate + UDP-glucuronate -> 12-hydroxy-13-O-D-glucuronoside-octadec-(9Z)-enoate + H+ + UDP in the endoplasmic reticulum. MAR02468_EXP_7 (EC 2.4.1.17), encoded by UGT3A2.
- 12,13-hydroxyoctadec-9(z)-enoate + UDP-glucuronate -> 12-hydroxy-13-O-D-glucuronoside-octadec-(9Z)-enoate + H+ + UDP in the endoplasmic reticulum. MAR02468_EXP_8 (EC 2.4.1.17), encoded by UGT2B7.
- 12,13-hydroxyoctadec-9(z)-enoate + UDP-glucuronate -> 12-hydroxy-13-O-D-glucuronoside-octadec-(9Z)-enoate + H+ + UDP in the endoplasmic reticulum. MAR02468_EXP_9 (EC 2.4.1.17), encoded by UGT2A1.
- 12,13-hydroxyoctadec-9(z)-enoate + UDP-glucuronate -> 12-O-D-glucuronoside-13-hydroxyoctadec-(9Z)-enoate + H+ + UDP in the endoplasmic reticulum. MAR02470_EXP_1 (EC 2.4.1.17), encoded by UGT2B10.
- 12,13-hydroxyoctadec-9(z)-enoate + UDP-glucuronate -> 12-O-D-glucuronoside-13-hydroxyoctadec-(9Z)-enoate + H+ + UDP in the endoplasmic reticulum. MAR02470_EXP_10 (EC 2.4.1.17), encoded by UGT2B15.
- 12,13-hydroxyoctadec-9(z)-enoate + UDP-glucuronate -> 12-O-D-glucuronoside-13-hydroxyoctadec-(9Z)-enoate + H+ + UDP in the endoplasmic reticulum. MAR02470_EXP_11 (EC 2.4.1.17), encoded by UGT2B17.
- 12,13-hydroxyoctadec-9(z)-enoate + UDP-glucuronate -> 12-O-D-glucuronoside-13-hydroxyoctadec-(9Z)-enoate + H+ + UDP in the endoplasmic reticulum. MAR02470_EXP_12 (EC 2.4.1.17), encoded by UGT2B11.
- 12,13-hydroxyoctadec-9(z)-enoate + UDP-glucuronate -> 12-O-D-glucuronoside-13-hydroxyoctadec-(9Z)-enoate + H+ + UDP in the endoplasmic reticulum. MAR02470_EXP_13 (EC 2.4.1.17), encoded by UGT1A9.
- 12,13-hydroxyoctadec-9(z)-enoate + UDP-glucuronate -> 12-O-D-glucuronoside-13-hydroxyoctadec-(9Z)-enoate + H+ + UDP in the endoplasmic reticulum. MAR02470_EXP_14 (EC 2.4.1.17), encoded by UGT1A1.
- 12,13-hydroxyoctadec-9(z)-enoate + UDP-glucuronate -> 12-O-D-glucuronoside-13-hydroxyoctadec-(9Z)-enoate + H+ + UDP in the endoplasmic reticulum. MAR02470_EXP_15 (EC 2.4.1.17), encoded by UGT1A8.
- 12,13-hydroxyoctadec-9(z)-enoate + UDP-glucuronate -> 12-O-D-glucuronoside-13-hydroxyoctadec-(9Z)-enoate + H+ + UDP in the endoplasmic reticulum. MAR02470_EXP_16 (EC 2.4.1.17), encoded by UGT1A10.
- 12,13-hydroxyoctadec-9(z)-enoate + UDP-glucuronate -> 12-O-D-glucuronoside-13-hydroxyoctadec-(9Z)-enoate + H+ + UDP in the endoplasmic reticulum. MAR02470_EXP_17 (EC 2.4.1.17), encoded by UGT1A7.
- 12,13-hydroxyoctadec-9(z)-enoate + UDP-glucuronate -> 12-O-D-glucuronoside-13-hydroxyoctadec-(9Z)-enoate + H+ + UDP in the endoplasmic reticulum. MAR02470_EXP_18 (EC 2.4.1.17), encoded by UGT1A4.
- 12,13-hydroxyoctadec-9(z)-enoate + UDP-glucuronate -> 12-O-D-glucuronoside-13-hydroxyoctadec-(9Z)-enoate + H+ + UDP in the endoplasmic reticulum. MAR02470_EXP_19 (EC 2.4.1.17), encoded by UGT1A3.
- 12,13-hydroxyoctadec-9(z)-enoate + UDP-glucuronate -> 12-O-D-glucuronoside-13-hydroxyoctadec-(9Z)-enoate + H+ + UDP in the endoplasmic reticulum. MAR02470_EXP_2 (EC 2.4.1.17), encoded by UGT2A3.
- 12,13-hydroxyoctadec-9(z)-enoate + UDP-glucuronate -> 12-O-D-glucuronoside-13-hydroxyoctadec-(9Z)-enoate + H+ + UDP in the endoplasmic reticulum. MAR02470_EXP_20 (EC 2.4.1.17), encoded by UGT1A5.
- 12,13-hydroxyoctadec-9(z)-enoate + UDP-glucuronate -> 12-O-D-glucuronoside-13-hydroxyoctadec-(9Z)-enoate + H+ + UDP in the endoplasmic reticulum. MAR02470_EXP_3 (EC 2.4.1.17), encoded by UGT2B28.
- 12,13-hydroxyoctadec-9(z)-enoate + UDP-glucuronate -> 12-O-D-glucuronoside-13-hydroxyoctadec-(9Z)-enoate + H+ + UDP in the endoplasmic reticulum. MAR02470_EXP_4 (EC 2.4.1.17), encoded by UGT3A1.
- 12,13-hydroxyoctadec-9(z)-enoate + UDP-glucuronate -> 12-O-D-glucuronoside-13-hydroxyoctadec-(9Z)-enoate + H+ + UDP in the endoplasmic reticulum. MAR02470_EXP_5 (EC 2.4.1.17), encoded by UGT2B4.
- 12,13-hydroxyoctadec-9(z)-enoate + UDP-glucuronate -> 12-O-D-glucuronoside-13-hydroxyoctadec-(9Z)-enoate + H+ + UDP in the endoplasmic reticulum. MAR02470_EXP_6 (EC 2.4.1.17), encoded by UGT1A6.
- 12,13-hydroxyoctadec-9(z)-enoate + UDP-glucuronate -> 12-O-D-glucuronoside-13-hydroxyoctadec-(9Z)-enoate + H+ + UDP in the endoplasmic reticulum. MAR02470_EXP_7 (EC 2.4.1.17), encoded by UGT3A2.
- 12,13-hydroxyoctadec-9(z)-enoate + UDP-glucuronate -> 12-O-D-glucuronoside-13-hydroxyoctadec-(9Z)-enoate + H+ + UDP in the endoplasmic reticulum. MAR02470_EXP_8 (EC 2.4.1.17), encoded by UGT2B7.
- 12,13-hydroxyoctadec-9(z)-enoate + UDP-glucuronate -> 12-O-D-glucuronoside-13-hydroxyoctadec-(9Z)-enoate + H+ + UDP in the endoplasmic reticulum. MAR02470_EXP_9 (EC 2.4.1.17), encoded by UGT2A1.
- H+ + linoleate + NADPH + O2 -> 12(13)-EpOME + H2O + NADP+ in the endoplasmic reticulum. MAR02458_EXP_10 (EC 1.14.14.1), encoded by CYP2C8.
- H+ + linoleate + NADPH + O2 -> 12(13)-EpOME + H2O + NADP+ in the endoplasmic reticulum. MAR02458_EXP_11 (EC 1.14.14.1), encoded by CYP1A1.
- H+ + linoleate + NADPH + O2 -> 12(13)-EpOME + H2O + NADP+ in the endoplasmic reticulum. MAR02458_EXP_12 (EC 1.14.14.1), encoded by CYP1A2.
- H+ + linoleate + NADPH + O2 -> 12(13)-EpOME + H2O + NADP+ in the endoplasmic reticulum. MAR02458_EXP_13 (EC 1.14.14.1), encoded by CYP4B1.
- H+ + linoleate + NADPH + O2 -> 12(13)-EpOME + H2O + NADP+ in the endoplasmic reticulum. MAR02458_EXP_14 (EC 1.14.14.1), encoded by CYP2U1.
- H+ + linoleate + NADPH + O2 -> 12(13)-EpOME + H2O + NADP+ in the endoplasmic reticulum. MAR02458_EXP_15 (EC 1.14.14.1), encoded by CYP3A4.
- H+ + linoleate + NADPH + O2 -> 12(13)-EpOME + H2O + NADP+ in the endoplasmic reticulum. MAR02458_EXP_16 (EC 1.14.14.1), encoded by CYP3A7.
- H+ + linoleate + NADPH + O2 -> 12(13)-EpOME + H2O + NADP+ in the endoplasmic reticulum. MAR02458_EXP_17 (EC 1.14.14.1), encoded by CYP2C19.
- H+ + linoleate + NADPH + O2 -> 12(13)-EpOME + H2O + NADP+ in the endoplasmic reticulum. MAR02458_EXP_18 (EC 1.14.14.1), encoded by CYP2S1.
- H+ + linoleate + NADPH + O2 -> 12(13)-EpOME + H2O + NADP+ in the endoplasmic reticulum. MAR02458_EXP_19 (EC 1.14.14.1), encoded by CYP4F11.
- H+ + linoleate + NADPH + O2 -> 12(13)-EpOME + H2O + NADP+ in the endoplasmic reticulum. MAR02458_EXP_2 (EC 1.14.14.1), encoded by CYP2D6.
- H+ + linoleate + NADPH + O2 -> 12(13)-EpOME + H2O + NADP+ in the endoplasmic reticulum. MAR02458_EXP_20 (EC 1.14.14.1), encoded by CYP4Z1.
- H+ + linoleate + NADPH + O2 -> 12(13)-EpOME + H2O + NADP+ in the endoplasmic reticulum. MAR02458_EXP_21 (EC 1.14.14.1), encoded by CYP4F12.
- H+ + linoleate + NADPH + O2 -> 12(13)-EpOME + H2O + NADP+ in the endoplasmic reticulum. MAR02458_EXP_22 (EC 1.14.14.1), encoded by CYP4X1.
- H+ + linoleate + NADPH + O2 -> 12(13)-EpOME + H2O + NADP+ in the endoplasmic reticulum. MAR02458_EXP_23 (EC 1.14.14.1), encoded by CYP4F8.
- H+ + linoleate + NADPH + O2 -> 12(13)-EpOME + H2O + NADP+ in the endoplasmic reticulum. MAR02458_EXP_24 (EC 1.14.14.1), encoded by CYP2B6.
- H+ + linoleate + NADPH + O2 -> 12(13)-EpOME + H2O + NADP+ in the endoplasmic reticulum. MAR02458_EXP_25 (EC 1.14.14.1), encoded by CYP2F1.
- H+ + linoleate + NADPH + O2 -> 12(13)-EpOME + H2O + NADP+ in the endoplasmic reticulum. MAR02458_EXP_26 (EC 1.14.14.1), encoded by CYP2A13.
- H+ + linoleate + NADPH + O2 -> 12(13)-EpOME + H2O + NADP+ in the endoplasmic reticulum. MAR02458_EXP_27 (EC 1.14.14.1), encoded by CYP2A7.
- H+ + linoleate + NADPH + O2 -> 12(13)-EpOME + H2O + NADP+ in the endoplasmic reticulum. MAR02458_EXP_28 (EC 1.14.14.1), encoded by CYP2A6.
- H+ + linoleate + NADPH + O2 -> 12(13)-EpOME + H2O + NADP+ in the endoplasmic reticulum. MAR02458_EXP_3 (EC 1.14.14.1), encoded by CYP3A5.
- AMP + linoleoyl-CoA + PPi -> ATP + CoA + linoleate in the endoplasmic reticulum. MAR02991_EXP_2 (EC 6.2.1.3), encoded by ACSBG1.
- H+ + linoleate + NADPH + O2 -> 12(13)-EpOME + H2O + NADP+ in the endoplasmic reticulum. MAR02458_EXP_4 (EC 1.14.14.1), encoded by CYP2C18.
- H+ + linoleate + NADPH + O2 -> 12(13)-EpOME + H2O + NADP+ in the endoplasmic reticulum. MAR02458_EXP_5 (EC 1.14.14.1), encoded by CYP2E1.
- H+ + linoleate + NADPH + O2 -> 12(13)-EpOME + H2O + NADP+ in the endoplasmic reticulum. MAR02458_EXP_6 (EC 1.14.14.1), encoded by CYP2J2.
- H+ + linoleate + NADPH + O2 -> 12(13)-EpOME + H2O + NADP+ in the endoplasmic reticulum. MAR02458_EXP_7 (EC 1.14.14.1), encoded by CYP19A1.
- H+ + linoleate + NADPH + O2 -> 12(13)-EpOME + H2O + NADP+ in the endoplasmic reticulum. MAR02458_EXP_8 (EC 1.14.14.1), encoded by CYP1B1.
- H+ + linoleate + NADPH + O2 -> 12(13)-EpOME + H2O + NADP+ in the endoplasmic reticulum. MAR02458_EXP_9 (EC 1.14.14.1), encoded by CYP2C9.
- ATP + CoA + linoleate -> AMP + linoleoyl-CoA + PPi in the endoplasmic reticulum. (reversible) (EC 6.2.1.3), encoded by ACSL4.
- AMP + linoleoyl-CoA + PPi -> ATP + CoA + linoleate in the endoplasmic reticulum. MAR02991_EXP_3 (EC 6.2.1.3), encoded by ACSL3.
- ATP + CoA + linoleate -> AMP + linoleoyl-CoA + PPi in the endoplasmic reticulum. (reversible) (EC 6.2.1.3), encoded by ACSBG1.
- AMP + linoleoyl-CoA + PPi -> ATP + CoA + linoleate in the endoplasmic reticulum. MAR02991_EXP_4 (EC 6.2.1.3), encoded by ACSBG2.
- ATP + CoA + linoleate -> AMP + linoleoyl-CoA + PPi in the endoplasmic reticulum. (reversible) (EC 6.2.1.3), encoded by ACSL3.
- AMP + linoleoyl-CoA + PPi -> ATP + CoA + linoleate in the endoplasmic reticulum. MAR02991_EXP_5 (EC 6.2.1.3), encoded by SLC27A2.
- ATP + CoA + linoleate -> AMP + linoleoyl-CoA + PPi in the endoplasmic reticulum. (reversible) (EC 6.2.1.3), encoded by ACSBG2.
- AMP + linoleoyl-CoA + PPi -> ATP + CoA + linoleate in the endoplasmic reticulum. MAR02991_EXP_6 (EC 6.2.1.3), encoded by ACSL1.
- ATP + CoA + linoleate -> AMP + linoleoyl-CoA + PPi in the endoplasmic reticulum. (reversible) (EC 6.2.1.3), encoded by SLC27A2.
- AMP + linoleoyl-CoA + PPi -> ATP + CoA + linoleate in the endoplasmic reticulum. MAR02991_EXP_7 (EC 6.2.1.3), encoded by ACSL6.
- ATP + CoA + linoleate -> AMP + linoleoyl-CoA + PPi in the endoplasmic reticulum. (reversible) (EC 6.2.1.3), encoded by ACSL1.
- AMP + linoleoyl-CoA + PPi -> ATP + CoA + linoleate in the endoplasmic reticulum. MAR02991_EXP_8 (EC 6.2.1.3), encoded by ACSL5.
- ATP + CoA + linoleate -> AMP + linoleoyl-CoA + PPi in the endoplasmic reticulum. (reversible) (EC 6.2.1.3), encoded by ACSL6.
- H+ + linoleoyl-CoA + malonyl-CoA -> 3-oxoeicosa-cis,cis-11,14-dienoyl-CoA + CO2 + CoA in the endoplasmic reticulum. MAR03485_EXP_1, encoded by ELOVL5.
- H+ + linoleoyl-CoA + malonyl-CoA -> 3-oxoeicosa-cis,cis-11,14-dienoyl-CoA + CO2 + CoA in the endoplasmic reticulum. MAR03485_EXP_2, encoded by ELOVL1.
- H+ + linoleoyl-CoA + malonyl-CoA -> 3-oxoeicosa-cis,cis-11,14-dienoyl-CoA + CO2 + CoA in the endoplasmic reticulum. MAR03485_EXP_3, encoded by ELOVL6.
- H+ + linoleoyl-CoA + malonyl-CoA -> 3-oxoeicosa-cis,cis-11,14-dienoyl-CoA + CO2 + CoA in the endoplasmic reticulum. MAR03485_EXP_4, encoded by ELOVL2.
- ATP + CoA + linoleate -> AMP + linoleoyl-CoA + PPi in the endoplasmic reticulum. (reversible) (EC 6.2.1.3), encoded by ACSL5.
- (5Z,8Z,11Z,14Z,17Z)-eicosapentaenoyl-CoA + H+ + malonyl-CoA -> 3-oxo-docosa-7,10,13,16,19-all-cis-pentaenoyl-CoA + CO2 + CoA in the endoplasmic reticulum. MAR03404_EXP_2 (EC 1.2.1.48), encoded by ELOVL1.
- (5Z,8Z,11Z,14Z,17Z)-eicosapentaenoyl-CoA + H+ + malonyl-CoA -> 3-oxo-docosa-7,10,13,16,19-all-cis-pentaenoyl-CoA + CO2 + CoA in the endoplasmic reticulum. MAR03404_EXP_3 (EC 1.2.1.48), encoded by ELOVL6.
- (5Z,8Z,11Z,14Z,17Z)-eicosapentaenoyl-CoA + H+ + malonyl-CoA -> 3-oxo-docosa-7,10,13,16,19-all-cis-pentaenoyl-CoA + CO2 + CoA in the endoplasmic reticulum. MAR03404_EXP_4 (EC 1.2.1.48), encoded by ELOVL2.
- 10,13,16,19-docosatetraenoyl-CoA + H+ + malonyl-CoA -> 3-oxo-tetracosa-12,15,18,21-all-cis-tetraenoyl-CoA + CO2 + CoA in the endoplasmic reticulum. MAR03516_EXP_2, encoded by ELOVL1.
- 10,13,16,19-docosatetraenoyl-CoA + H+ + malonyl-CoA -> 3-oxo-tetracosa-12,15,18,21-all-cis-tetraenoyl-CoA + CO2 + CoA in the endoplasmic reticulum. MAR03516_EXP_3, encoded by ELOVL6.
- 10,13,16,19-docosatetraenoyl-CoA + H+ + malonyl-CoA -> 3-oxo-tetracosa-12,15,18,21-all-cis-tetraenoyl-CoA + CO2 + CoA in the endoplasmic reticulum. MAR03516_EXP_4, encoded by ELOVL2.
- (8Z,11Z,14Z,17Z)-eicosatetraenoyl-CoA + H+ + malonyl-CoA -> 3-oxo-docosa-10,13,16,19-all-cis-tetraenoyl-CoA + CO2 + CoA in the endoplasmic reticulum. MAR03500_EXP_2, encoded by ELOVL1.
- (8Z,11Z,14Z,17Z)-eicosatetraenoyl-CoA + H+ + malonyl-CoA -> 3-oxo-docosa-10,13,16,19-all-cis-tetraenoyl-CoA + CO2 + CoA in the endoplasmic reticulum. MAR03500_EXP_3, encoded by ELOVL6.
- (8Z,11Z,14Z,17Z)-eicosatetraenoyl-CoA + H+ + malonyl-CoA -> 3-oxo-docosa-10,13,16,19-all-cis-tetraenoyl-CoA + CO2 + CoA in the endoplasmic reticulum. MAR03500_EXP_4, encoded by ELOVL2.
- (6Z,9Z,12Z,15Z)-octadecatetraenoyl-CoA + H+ + malonyl-CoA -> 3-keto-eicosa-8,11,14,17-all-cis-tetraenoyl-CoA + CO2 + CoA in the endoplasmic reticulum. MAR03399_EXP_2 (EC 3.3.2.9), encoded by ELOVL1.
- (6Z,9Z,12Z,15Z)-octadecatetraenoyl-CoA + H+ + malonyl-CoA -> 3-keto-eicosa-8,11,14,17-all-cis-tetraenoyl-CoA + CO2 + CoA in the endoplasmic reticulum. MAR03399_EXP_3 (EC 3.3.2.9), encoded by ELOVL6.
- (6Z,9Z,12Z,15Z)-octadecatetraenoyl-CoA + H+ + malonyl-CoA -> 3-keto-eicosa-8,11,14,17-all-cis-tetraenoyl-CoA + CO2 + CoA in the endoplasmic reticulum. MAR03399_EXP_4 (EC 3.3.2.9), encoded by ELOVL2.
- AMP + linolenoyl-CoA + PPi -> ATP + CoA + linolenate in the endoplasmic reticulum. MAR02981_EXP_1 (EC 6.2.1.3), encoded by ACSL4.
- ATP + CoA + linolenate -> AMP + gamma-linolenoyl-CoA + PPi in the endoplasmic reticulum. Long-Chain-Fatty-Acid---Coa Ligase (EC 6.2.1.3), encoded by ACSL4.
- ATP + CoA + linolenate -> AMP + gamma-linolenoyl-CoA + PPi in the endoplasmic reticulum. Long-Chain-Fatty-Acid---Coa Ligase (EC 6.2.1.3), encoded by ACSL3.
- ATP + CoA + linolenate -> AMP + gamma-linolenoyl-CoA + PPi in the endoplasmic reticulum. Long-Chain-Fatty-Acid---Coa Ligase (EC 6.2.1.3), encoded by ACSBG2.
- ATP + CoA + linolenate -> AMP + gamma-linolenoyl-CoA + PPi in the endoplasmic reticulum. Long-Chain-Fatty-Acid---Coa Ligase (EC 6.2.1.3), encoded by SLC27A2.
- ATP + CoA + linolenate -> AMP + gamma-linolenoyl-CoA + PPi in the endoplasmic reticulum. Long-Chain-Fatty-Acid---Coa Ligase (EC 6.2.1.3), encoded by ACSL1.
- ATP + CoA + linolenate -> AMP + gamma-linolenoyl-CoA + PPi in the endoplasmic reticulum. Long-Chain-Fatty-Acid---Coa Ligase (EC 6.2.1.3), encoded by ACSL6.
- ATP + CoA + linolenate -> AMP + gamma-linolenoyl-CoA + PPi in the endoplasmic reticulum. Long-Chain-Fatty-Acid---Coa Ligase (EC 6.2.1.3), encoded by ACSL5.
- ATP + CoA + linolenate -> AMP + linolenoyl-CoA + PPi in the endoplasmic reticulum. (reversible) (EC 6.2.1.3), encoded by ACSL4.
- AMP + linolenoyl-CoA + PPi -> ATP + CoA + linolenate in the endoplasmic reticulum. MAR02981_EXP_2 (EC 6.2.1.3), encoded by ACSBG1.
- ATP + CoA + linolenate -> AMP + linolenoyl-CoA + PPi in the endoplasmic reticulum. (reversible) (EC 6.2.1.3), encoded by ACSBG1.
- AMP + linolenoyl-CoA + PPi -> ATP + CoA + linolenate in the endoplasmic reticulum. MAR02981_EXP_3 (EC 6.2.1.3), encoded by ACSL3.
- ATP + CoA + linolenate -> AMP + linolenoyl-CoA + PPi in the endoplasmic reticulum. (reversible) (EC 6.2.1.3), encoded by ACSL3.
- AMP + linolenoyl-CoA + PPi -> ATP + CoA + linolenate in the endoplasmic reticulum. MAR02981_EXP_4 (EC 6.2.1.3), encoded by ACSBG2.
- ATP + CoA + linolenate -> AMP + linolenoyl-CoA + PPi in the endoplasmic reticulum. (reversible) (EC 6.2.1.3), encoded by ACSBG2.
- AMP + linolenoyl-CoA + PPi -> ATP + CoA + linolenate in the endoplasmic reticulum. MAR02981_EXP_5 (EC 6.2.1.3), encoded by SLC27A2.
- ATP + CoA + linolenate -> AMP + linolenoyl-CoA + PPi in the endoplasmic reticulum. (reversible) (EC 6.2.1.3), encoded by SLC27A2.
- AMP + linolenoyl-CoA + PPi -> ATP + CoA + linolenate in the endoplasmic reticulum. MAR02981_EXP_6 (EC 6.2.1.3), encoded by ACSL1.
- ATP + CoA + linolenate -> AMP + linolenoyl-CoA + PPi in the endoplasmic reticulum. (reversible) (EC 6.2.1.3), encoded by ACSL1.
- AMP + linolenoyl-CoA + PPi -> ATP + CoA + linolenate in the endoplasmic reticulum. MAR02981_EXP_7 (EC 6.2.1.3), encoded by ACSL6.
- ATP + CoA + linolenate -> AMP + linolenoyl-CoA + PPi in the endoplasmic reticulum. (reversible) (EC 6.2.1.3), encoded by ACSL6.
- AMP + linolenoyl-CoA + PPi -> ATP + CoA + linolenate in the endoplasmic reticulum. MAR02981_EXP_8 (EC 6.2.1.3), encoded by ACSL5.
- ATP + CoA + linolenate -> AMP + linolenoyl-CoA + PPi in the endoplasmic reticulum. (reversible) (EC 6.2.1.3), encoded by ACSL5.
- (13Z)-docosenoyl-CoA + H+ + malonyl-CoA -> 3-oxo-cis-15-tetracosaenoyl-CoA + CO2 + CoA in the endoplasmic reticulum. MAR03606_EXP_2, encoded by ELOVL1.
- (13Z)-docosenoyl-CoA + H+ + malonyl-CoA -> 3-oxo-cis-15-tetracosaenoyl-CoA + CO2 + CoA in the endoplasmic reticulum. MAR03606_EXP_3, encoded by ELOVL6.
- (13Z)-docosenoyl-CoA + H+ + malonyl-CoA -> 3-oxo-cis-15-tetracosaenoyl-CoA + CO2 + CoA in the endoplasmic reticulum. MAR03606_EXP_4, encoded by ELOVL2.
- (13Z)-docosenoyl-CoA + NADP+ -> H+ + NADPH + trans,cis-2,13-docosadienoyl-CoA in the endoplasmic reticulum. (reversible), encoded by ELOVL1.
- (11Z)-eicosenoyl-CoA + H+ + malonyl-CoA -> 3-oxo-13cis-docosenoyl-CoA + CO2 + CoA in the endoplasmic reticulum. MAR03605_EXP_2, encoded by ELOVL1.
- (11Z)-eicosenoyl-CoA + H+ + malonyl-CoA -> 3-oxo-13cis-docosenoyl-CoA + CO2 + CoA in the endoplasmic reticulum. MAR03605_EXP_3, encoded by ELOVL6.
- (11Z)-eicosenoyl-CoA + H+ + malonyl-CoA -> 3-oxo-13cis-docosenoyl-CoA + CO2 + CoA in the endoplasmic reticulum. MAR03605_EXP_4, encoded by ELOVL2.
- (11Z)-eicosenoyl-CoA + NADP+ -> H+ + NADPH + trans,cis-2,11-eicosadienoyl-CoA in the endoplasmic reticulum. (reversible), encoded by ELOVL1.
- H2O + trans,cis-2,11-eicosadienoyl-CoA -> 3(S)-hydroxy-11-cis-eicosenoyl-CoA in the endoplasmic reticulum. (reversible), encoded by ELOVL1.
- 3(S)-hydroxy-11-cis-eicosenoyl-CoA + NADP+ -> 3-oxo-11-cis-eicosenoyl-CoA + H+ + NADPH in the endoplasmic reticulum. (reversible), encoded by ELOVL1.
- 3-oxo-11-cis-eicosenoyl-CoA + H+ + NADPH -> 3(S)-hydroxy-11-cis-eicosenoyl-CoA + NADP+ in the endoplasmic reticulum. MAR03607, encoded by ELOVL1.
- 3(S)-hydroxy-11-cis-eicosenoyl-CoA -> H2O + trans,cis-2,11-eicosadienoyl-CoA in the endoplasmic reticulum. MAR03608, encoded by ELOVL1.
- H+ + NADPH + trans,cis-2,11-eicosadienoyl-CoA -> (11Z)-eicosenoyl-CoA + NADP+ in the endoplasmic reticulum. MAR03609, encoded by ELOVL1.
- AMP + nonadecanoyl-CoA + PPi -> ATP + CoA + nonadecylic acid in the endoplasmic reticulum. MAR02965_EXP_1 (EC 6.2.1.3), encoded by ACSL4.
- ATP + CoA + nonadecylic acid -> AMP + nonadecanoyl-CoA + PPi in the endoplasmic reticulum. (reversible) (EC 6.2.1.3), encoded by ACSL4.
- AMP + nonadecanoyl-CoA + PPi -> ATP + CoA + nonadecylic acid in the endoplasmic reticulum. MAR02965_EXP_2 (EC 6.2.1.3), encoded by ACSBG1.
- ATP + CoA + nonadecylic acid -> AMP + nonadecanoyl-CoA + PPi in the endoplasmic reticulum. (reversible) (EC 6.2.1.3), encoded by ACSBG1.
- AMP + nonadecanoyl-CoA + PPi -> ATP + CoA + nonadecylic acid in the endoplasmic reticulum. MAR02965_EXP_3 (EC 6.2.1.3), encoded by ACSL3.
- ATP + CoA + nonadecylic acid -> AMP + nonadecanoyl-CoA + PPi in the endoplasmic reticulum. (reversible) (EC 6.2.1.3), encoded by ACSL3.
- AMP + nonadecanoyl-CoA + PPi -> ATP + CoA + nonadecylic acid in the endoplasmic reticulum. MAR02965_EXP_4 (EC 6.2.1.3), encoded by ACSBG2.
- ATP + CoA + nonadecylic acid -> AMP + nonadecanoyl-CoA + PPi in the endoplasmic reticulum. (reversible) (EC 6.2.1.3), encoded by ACSBG2.
- AMP + nonadecanoyl-CoA + PPi -> ATP + CoA + nonadecylic acid in the endoplasmic reticulum. MAR02965_EXP_5 (EC 6.2.1.3), encoded by SLC27A2.
- ATP + CoA + nonadecylic acid -> AMP + nonadecanoyl-CoA + PPi in the endoplasmic reticulum. (reversible) (EC 6.2.1.3), encoded by SLC27A2.
- AMP + nonadecanoyl-CoA + PPi -> ATP + CoA + nonadecylic acid in the endoplasmic reticulum. MAR02965_EXP_6 (EC 6.2.1.3), encoded by ACSL1.
- ATP + CoA + nonadecylic acid -> AMP + nonadecanoyl-CoA + PPi in the endoplasmic reticulum. (reversible) (EC 6.2.1.3), encoded by ACSL1.
- AMP + nonadecanoyl-CoA + PPi -> ATP + CoA + nonadecylic acid in the endoplasmic reticulum. MAR02965_EXP_7 (EC 6.2.1.3), encoded by ACSL6.
- ATP + CoA + nonadecylic acid -> AMP + nonadecanoyl-CoA + PPi in the endoplasmic reticulum. (reversible) (EC 6.2.1.3), encoded by ACSL6.
- AMP + nonadecanoyl-CoA + PPi -> ATP + CoA + nonadecylic acid in the endoplasmic reticulum. MAR02965_EXP_8 (EC 6.2.1.3), encoded by ACSL5.
- ATP + CoA + nonadecylic acid -> AMP + nonadecanoyl-CoA + PPi in the endoplasmic reticulum. (reversible) (EC 6.2.1.3), encoded by ACSL5.
- H+ + malonyl-CoA + oleoyl-CoA -> 3-oxo-11-cis-eicosenoyl-CoA + CO2 + CoA in the endoplasmic reticulum. MAR03604_EXP_1, encoded by ELOVL5.
- H+ + malonyl-CoA + oleoyl-CoA -> 3-oxo-11-cis-eicosenoyl-CoA + CO2 + CoA in the endoplasmic reticulum. MAR03604_EXP_2, encoded by ELOVL1.
- H+ + malonyl-CoA + oleoyl-CoA -> 3-oxo-11-cis-eicosenoyl-CoA + CO2 + CoA in the endoplasmic reticulum. MAR03604_EXP_3, encoded by ELOVL6.
- H+ + malonyl-CoA + oleoyl-CoA -> 3-oxo-11-cis-eicosenoyl-CoA + CO2 + CoA in the endoplasmic reticulum. MAR03604_EXP_4, encoded by ELOVL2.
- NADP+ + oleoyl-CoA -> H+ + NADPH + Trans,Cis-2,9-Octadecadienoyl Coenzyme A in the endoplasmic reticulum. (reversible), encoded by ELOVL1.
- H2O + Trans,Cis-2,9-Octadecadienoyl Coenzyme A -> 3(S)-Hydroxy-Cis-9-Octadecenoyl Coenzyme A in the endoplasmic reticulum. (reversible) (EC 4.2.1.17), encoded by ELOVL1.
- NADP+ + 3(S)-Hydroxy-Cis-9-Octadecenoyl Coenzyme A -> H+ + NADPH + 3-Oxo-Cis-9-Octadecenoyl Coenzyme A in the endoplasmic reticulum. (reversible) (EC 4.2.1.17), encoded by ELOVL1.
- H+ + NADPH + 3-Oxo-Cis-9-Octadecenoyl Coenzyme A -> NADP+ + 3(S)-Hydroxy-Cis-9-Octadecenoyl Coenzyme A in the endoplasmic reticulum. MAR03621 (EC 4.2.1.17), encoded by ELOVL1.
- 3(S)-Hydroxy-Cis-9-Octadecenoyl Coenzyme A -> H2O + Trans,Cis-2,9-Octadecadienoyl Coenzyme A in the endoplasmic reticulum. MAR03624 (EC 4.2.1.17), encoded by ELOVL1.
- H+ + NADPH + Trans,Cis-2,9-Octadecadienoyl Coenzyme A -> NADP+ + oleoyl-CoA in the endoplasmic reticulum. MAR03749, encoded by ELOVL1.
- AMP + palmitoleoyl-CoA + PPi -> ATP + CoA + palmitolate in the endoplasmic reticulum. MAR02952_EXP_1 (EC 6.2.1.3), encoded by ACSL4.
- ATP + CoA + palmitolate -> (2E)-hexadecenoyl-CoA + AMP + PPi in the endoplasmic reticulum. Long-Chain-Fatty-Acid---Coa Ligase (EC 6.2.1.3), encoded by ACSL4.
- ATP + CoA + palmitolate -> (2E)-hexadecenoyl-CoA + AMP + PPi in the endoplasmic reticulum. Long-Chain-Fatty-Acid---Coa Ligase (EC 6.2.1.3), encoded by ACSL3.
- ATP + CoA + palmitolate -> (2E)-hexadecenoyl-CoA + AMP + PPi in the endoplasmic reticulum. Long-Chain-Fatty-Acid---Coa Ligase (EC 6.2.1.3), encoded by ACSBG2.
- ATP + CoA + palmitolate -> (2E)-hexadecenoyl-CoA + AMP + PPi in the endoplasmic reticulum. Long-Chain-Fatty-Acid---Coa Ligase (EC 6.2.1.3), encoded by SLC27A2.
- ATP + CoA + palmitolate -> (2E)-hexadecenoyl-CoA + AMP + PPi in the endoplasmic reticulum. Long-Chain-Fatty-Acid---Coa Ligase (EC 6.2.1.3), encoded by ACSL1.
- ATP + CoA + palmitolate -> (2E)-hexadecenoyl-CoA + AMP + PPi in the endoplasmic reticulum. Long-Chain-Fatty-Acid---Coa Ligase (EC 6.2.1.3), encoded by ACSL6.
- ATP + CoA + palmitolate -> (2E)-hexadecenoyl-CoA + AMP + PPi in the endoplasmic reticulum. Long-Chain-Fatty-Acid---Coa Ligase (EC 6.2.1.3), encoded by ACSL5.
- ATP + CoA + palmitolate -> AMP + palmitoleoyl-CoA + PPi in the endoplasmic reticulum. (reversible) (EC 6.2.1.3), encoded by ACSL4.
- AMP + palmitoleoyl-CoA + PPi -> ATP + CoA + palmitolate in the endoplasmic reticulum. MAR02952_EXP_2 (EC 6.2.1.3), encoded by ACSBG1.
- ATP + CoA + palmitolate -> AMP + palmitoleoyl-CoA + PPi in the endoplasmic reticulum. (reversible) (EC 6.2.1.3), encoded by ACSBG1.
- AMP + palmitoleoyl-CoA + PPi -> ATP + CoA + palmitolate in the endoplasmic reticulum. MAR02952_EXP_3 (EC 6.2.1.3), encoded by ACSL3.
- ATP + CoA + palmitolate -> AMP + palmitoleoyl-CoA + PPi in the endoplasmic reticulum. (reversible) (EC 6.2.1.3), encoded by ACSL3.
- AMP + palmitoleoyl-CoA + PPi -> ATP + CoA + palmitolate in the endoplasmic reticulum. MAR02952_EXP_4 (EC 6.2.1.3), encoded by ACSBG2.
- ATP + CoA + palmitolate -> AMP + palmitoleoyl-CoA + PPi in the endoplasmic reticulum. (reversible) (EC 6.2.1.3), encoded by ACSBG2.
- AMP + palmitoleoyl-CoA + PPi -> ATP + CoA + palmitolate in the endoplasmic reticulum. MAR02952_EXP_5 (EC 6.2.1.3), encoded by SLC27A2.
- ATP + CoA + palmitolate -> AMP + palmitoleoyl-CoA + PPi in the endoplasmic reticulum. (reversible) (EC 6.2.1.3), encoded by SLC27A2.